A KEGG organism pathway
Organism: Rickettsia typhi Wilmington (Prokaryotes > Bacteria > Alphaproteobacteria > Rickettsia)
Derived from the reference map by orthology, which does not show that the pathway is active here.

## Reaction sequence 1
1. ADP => dADP. dADP + Thioredoxin disulfide + H2O <=> Thioredoxin + ADP (R02017, EC 1.17.4.1). Catalysed by ribonucleoside-diphosphate reductase alpha chain: nrdA (RT0498); ribonucleoside-diphosphate reductase beta chain: nrdB (RT0497).
2. dADP <=> dATP. ATP + dADP <=> ADP + dATP (R01137, EC 2.7.4.6). Catalysed by nucleoside-diphosphate kinase: ndk (RT0077).
3. New starting compound: GDP => dGDP. dGDP + Thioredoxin disulfide + H2O <=> GDP + Thioredoxin (R02019, EC 1.17.4.1). Catalysed by ribonucleoside-diphosphate reductase alpha chain: nrdA; ribonucleoside-diphosphate reductase beta chain: nrdB.
4. dGDP <=> dGTP. ATP + dGDP <=> ADP + dGTP (R01857, EC 2.7.4.6). Catalysed by nucleoside-diphosphate kinase: ndk.
5. New starting compound: CDP => dCDP. dCDP + Thioredoxin disulfide + H2O <=> Thioredoxin + CDP (R02024, EC 1.17.4.1). Catalysed by ribonucleoside-diphosphate reductase alpha chain: nrdA; ribonucleoside-diphosphate reductase beta chain: nrdB.
6. dCDP <=> dCTP. ATP + dCDP <=> ADP + dCTP (R02326, EC 2.7.4.6). Catalysed by nucleoside-diphosphate kinase: ndk.
7. New starting compound: UDP <=> dUDP. dUDP + Thioredoxin disulfide + H2O <=> Thioredoxin + UDP (R02018, EC 1.17.4.1). Catalysed by ribonucleoside-diphosphate reductase alpha chain: nrdA; ribonucleoside-diphosphate reductase beta chain: nrdB.
8. dUDP <=> dUTP. ATP + dUDP <=> ADP + dUTP (R02331, EC 2.7.4.6). Catalysed by nucleoside-diphosphate kinase: ndk.

## Reaction sequence 2
1. UDP <=> dUDP. Reaction R02018 (nrdA, nrdB), as in step 7 of reaction sequence 1.
2. dUDP <=> dUTP. Reaction R02331 (ndk), as in step 8 of reaction sequence 1.
3. dUTP => dUMP. dUTP + H2O <=> dUMP + Diphosphate (R02100, EC 3.6.1.23). Catalysed by dUTP diphosphatase: dut (RT0387).
4. dUMP => dTMP. 5,10-Methylenetetrahydrofolate + dUMP + NADPH + H+ <=> Tetrahydrofolate + dTMP + NADP+ (R06613, EC 2.1.1.148). Catalysed by thymidylate synthase (FAD): thyA (RT0292).
5. dTMP => dTDP. ATP + dTMP <=> ADP + dTDP (R02094, EC 2.7.4.9). Catalysed by dTMP kinase: tmk (RT0679).
6. dTDP <=> dTTP. ATP + dTDP <=> ADP + dTTP (R02093, EC 2.7.4.6). Catalysed by nucleoside-diphosphate kinase: ndk.

## Reaction sequence 3
1. UMP <=> UDP. ATP + UMP <=> ADP + UDP (R00158, EC 2.7.4.22). Catalysed by uridylate kinase: pyrH (RT0144).
2. UDP <=> UTP. ATP + UDP <=> ADP + UTP (R00156, EC 2.7.4.6). Catalysed by nucleoside-diphosphate kinase: ndk.
3. UTP => CTP. ATP + UTP + Ammonia <=> ADP + Orthophosphate + CTP (R00571, EC 6.3.4.2). Catalysed by CTP synthase: pyrG (RT0367). Alternatively: ATP + UTP + L-Glutamine + H2O <=> ADP + Orthophosphate + CTP + L-Glutamate (R00573, EC 6.3.4.2). Catalysed by CTP synthase: pyrG.
4. CTP <=> CDP. ATP + CDP <=> ADP + CTP (R00570, EC 2.7.4.6). Catalysed by nucleoside-diphosphate kinase: ndk.

## Reaction sequence 4 (genes listed for only part of it)
1. IMP => N6-(1,2-Dicarboxyethyl)-AMP. Reaction R01135. No gene is listed for this step.
2. N6-(1,2-Dicarboxyethyl)-AMP => AMP. Reaction R01083. No gene is listed for this step.
3. AMP <=> ADP. ATP + AMP <=> 2 ADP (R00127, EC 2.7.4.3). Catalysed by adenylate kinase: adk (RT0630).
4. ADP <=> ATP. ATP + NDP <=> ADP + Nucleoside triphosphate (R00331, EC 2.7.4.6). Catalysed by nucleoside-diphosphate kinase: ndk.

## Reaction sequence 5 (genes listed for only part of it)
1. IMP => Xanthosine 5'-phosphate. Reaction R01130. No gene is listed for this step.
2. Xanthosine 5'-phosphate => GMP. Reaction R01230 or R01231. No gene is listed for this step.
3. GMP <=> GDP. ATP + GMP <=> ADP + GDP (R00332, EC 2.7.4.8). Catalysed by guanylate kinase: gmk (RT0752).
4. GDP <=> GTP. ATP + GDP <=> ADP + GTP (R00330, EC 2.7.4.6). Catalysed by nucleoside-diphosphate kinase: ndk.

## Further reactions
- Adenosine => Inosine. Adenosine + H2O <=> Inosine + Ammonia (R01560, EC 3.5.4.4). Catalysed by purine-nucleoside/S-methyl-5'-thioadenosine phosphorylase / adenosine deaminase: RT0481.
- Inosine <=> Hypoxanthine. Inosine + Orthophosphate <=> Hypoxanthine + alpha-D-Ribose 1-phosphate (R01863, EC 2.4.2.1). Catalysed by purine-nucleoside/S-methyl-5'-thioadenosine phosphorylase / adenosine deaminase: RT0481.
- Guanosine <=> Guanine. Guanosine + Orthophosphate <=> Guanine + alpha-D-Ribose 1-phosphate (R02147, EC 2.4.2.1). Catalysed by purine-nucleoside/S-methyl-5'-thioadenosine phosphorylase / adenosine deaminase: RT0481.
- dGTP => Deoxyguanosine. dGTP + H2O <=> Deoxyguanosine + Triphosphate (R01856, EC 3.1.5.1). Catalysed by dGTPase: dgtP (RT0068).
- dGMP <=> dGDP. ATP + dGMP <=> ADP + dGDP (R02090, EC 2.7.4.8). Catalysed by guanylate kinase: gmk.
- CMP <=> CDP. ATP + CMP <=> ADP + CDP (R00512, EC 2.7.4.25). Catalysed by CMP/dCMP kinase: cmk (RT0509).
- dUMP => dUDP. ATP + dUMP <=> ADP + dUDP (R02098, EC 2.7.4.9). Catalysed by dTMP kinase: tmk.
- dCMP <=> dCDP. ATP + dCMP <=> ADP + dCDP (R01665, EC 2.7.4.25). Catalysed by CMP/dCMP kinase: cmk.
- dCTP => dUTP. dCTP + H2O <=> dUTP + Ammonia (R02325, EC 3.5.4.13). Catalysed by dCTP deaminase: dcd (RT0063).
- dTTP => dTMP. dTTP + H2O <=> dTMP + Diphosphate (R11323, EC 3.6.1.-). Catalysed by nucleoside triphosphate pyrophosphatase: RT0803.
- Adenosine <=> Adenine. Adenosine + Orthophosphate <=> Adenine + alpha-D-Ribose 1-phosphate (R01561, EC 2.4.2.1). Catalysed by purine-nucleoside/S-methyl-5'-thioadenosine phosphorylase / adenosine deaminase: RT0481.
- UTP => UMP. UTP + H2O <=> UMP + Diphosphate (R00662, EC 3.6.1.-). Catalysed by nucleoside triphosphate pyrophosphatase: RT0803.
- CTP => CMP. CTP + H2O <=> CMP + Diphosphate (R00515, EC 3.6.1.-). Catalysed by nucleoside triphosphate pyrophosphatase: RT0803.
- dIDP <=> dITP. ATP + dIDP <=> ADP + dITP (R03530, EC 2.7.4.6). Catalysed by nucleoside-diphosphate kinase: ndk.
- IDP <=> ITP. ATP + IDP <=> ADP + ITP (R00722, EC 2.7.4.6). Catalysed by nucleoside-diphosphate kinase: ndk.
- dAMP <=> dADP. ATP + dAMP <=> ADP + dADP (R01547, EC 2.7.4.3). Catalysed by adenylate kinase: adk.

This pathway is Nucleotide metabolism - Rickettsia typhi Wilmington.
KEGG pathway rty01232
Class: Pathway map

## Modules complete in this genome
- Pyrimidine ribonucleotide biosynthesis, UMP => UDP/UTP,CDP/CTP (M00052)
- Deoxyribonucleotide biosynthesis, ADP/GDP/CDP/UDP => dATP/dGTP/dCTP/dUTP (M00053)
- Pyrimidine deoxyribonucleotide biosynthesis, UDP => dTTP (M00938)
